2702.503 (emmamglass/bacterialvaginosis_interactions): One carbon pool by folate
Organism: Gardnerella vaginalis
6 reactions and 6 genes.
The model file names no subsystems; reactions are grouped by the subsystem or pathway that their identifiers have in BiGG, VMH, KEGG or MetaCyc, so a group may be only a fragment of its pathway.
Identifiers like thep:DYI95_004580 are KEGG genes, often of other species, which seem to stand in for this genome's matching genes.

1. 10-Formyltetrahydrofolate:L-methionyl-tRNA N-formyltransferase, EC 2.1.2.9
   10-Formyltetrahydrofolate + L-Methionyl-tRNA <-> Tetrahydrofolate + N-Formylmethionyl-tRNA + H+  (cytosol)
   Genes: thep:DYI95_004580 or thef:E1B22_08265 or gvh:HMPREF9231_0777

2. N2-Formyl-N1-(5-phospho-D-ribosyl)glycinamide formyltransferase, EC 2.1.2.2
   2 H+ + Tetrahydrofolate + N-Formyl-GAR <-> 5-10-Methenyltetrahydrofolate + GAR + H2O  (cytosol)
   Genes: gva:HMPREF0424_1029

3. Methenyltetrahydrofolate Cyclohydrolase, EC 3.5.4.9
   H+ + 10-Formyltetrahydrofolate <-> H2O + 5-10-Methenyltetrahydrofolate  (cytosol)
   Genes: gva:HMPREF0424_0600

4. Methylenetetrahydrofolate Dehydrogenase (Nadp+), EC 1.5.1.5
   NADPH + 5-10-Methenyltetrahydrofolate <-> NADP + 5-10-Methylenetetrahydrofolate  (cytosol)
   Genes: gva:HMPREF0424_0600

5. 5-Methyltetrahydrofolate:Nad+ Oxidoreductase, EC 1.5.1.20
   NADH + H+ + 5-10-Methylenetetrahydrofolate <-> NAD + 5-Methyltetrahydrofolate  (cytosol)
   Genes: gva:HMPREF0424_0933

6. 5,10-methylenetetrahydrofolate reductase (FADH)-(NADP), EC 1.5.1.20
   NADPH + H+ + 5-10-Methylenetetrahydrofolate <-> NADP + 5-Methyltetrahydrofolate  (cytosol)
   Genes: gva:HMPREF0424_0933

Genes: thep:DYI95_004580, thef:E1B22_08265, gvh:HMPREF9231_0777, gva:HMPREF0424_1029, gva:HMPREF0424_0933, gva:HMPREF0424_0600